Phosphatidylglycerophosphatase and protein-tyrosine phosphatase 1 (gene PTPMT1, UniProt Q8WUK0, HMDBP07398, locus 11p11.2); also called PTEN-like phosphatase, Phosphoinositide lipid phosphatase, Protein-tyrosine phosphatase mitochondrial 1 (part 49 of 79)

Organism: Homo sapiens

Pathways:
Cardiolipin Biosynthesis CL(i-12:0/i-20:0/a-15:0/a-25:0) (SMP53688); Cardiolipin Biosynthesis CL(i-12:0/i-20:0/a-15:0/i-12:0) (SMP53689); Cardiolipin Biosynthesis CL(i-12:0/i-20:0/a-15:0/i-13:0) (SMP53690); Cardiolipin Biosynthesis CL(i-12:0/i-20:0/a-15:0/i-14:0) (SMP53691); Cardiolipin Biosynthesis CL(i-12:0/i-20:0/a-15:0/i-15:0) (SMP53692); Cardiolipin Biosynthesis CL(i-12:0/i-20:0/a-15:0/i-16:0) (SMP53693); Cardiolipin Biosynthesis CL(i-12:0/i-20:0/a-15:0/i-17:0) (SMP53694); Cardiolipin Biosynthesis CL(i-12:0/i-20:0/a-15:0/i-18:0) (SMP53695); Cardiolipin Biosynthesis CL(i-12:0/i-20:0/a-15:0/i-19:0) (SMP53696); Cardiolipin Biosynthesis CL(i-12:0/i-20:0/a-15:0/i-20:0) (SMP53697); Cardiolipin Biosynthesis CL(i-12:0/i-20:0/a-15:0/i-21:0) (SMP53698); Cardiolipin Biosynthesis CL(i-12:0/i-20:0/a-15:0/i-22:0) (SMP53699); Cardiolipin Biosynthesis CL(i-12:0/i-20:0/a-15:0/i-24:0) (SMP53700); Cardiolipin Biosynthesis CL(i-12:0/i-20:0/a-17:0/18:2(9Z,11Z)) (SMP53701); Cardiolipin Biosynthesis CL(i-12:0/i-20:0/a-17:0/a-15:0) (SMP53702); Cardiolipin Biosynthesis CL(i-12:0/i-20:0/a-17:0/a-17:0) (SMP53703); Cardiolipin Biosynthesis CL(i-12:0/i-20:0/a-17:0/a-21:0) (SMP53704); Cardiolipin Biosynthesis CL(i-12:0/i-20:0/a-17:0/a-25:0) (SMP53705); Cardiolipin Biosynthesis CL(i-12:0/i-20:0/a-17:0/i-12:0) (SMP53706); Cardiolipin Biosynthesis CL(i-12:0/i-20:0/a-17:0/i-13:0) (SMP53707); Cardiolipin Biosynthesis CL(i-12:0/i-20:0/a-17:0/i-14:0) (SMP53708); Cardiolipin Biosynthesis CL(i-12:0/i-20:0/a-17:0/i-15:0) (SMP53709); Cardiolipin Biosynthesis CL(i-12:0/i-20:0/a-17:0/i-16:0) (SMP53710); Cardiolipin Biosynthesis CL(i-12:0/i-20:0/a-17:0/i-17:0) (SMP53711); Cardiolipin Biosynthesis CL(i-12:0/i-20:0/a-17:0/i-18:0) (SMP53712); Cardiolipin Biosynthesis CL(i-12:0/i-20:0/a-17:0/i-19:0) (SMP53713); Cardiolipin Biosynthesis CL(i-12:0/i-20:0/a-17:0/i-20:0) (SMP53714); Cardiolipin Biosynthesis CL(i-12:0/i-20:0/a-17:0/i-21:0) (SMP53715); Cardiolipin Biosynthesis CL(i-12:0/i-20:0/a-17:0/i-22:0) (SMP53716); Cardiolipin Biosynthesis CL(i-12:0/i-20:0/a-17:0/i-24:0) (SMP53717); Cardiolipin Biosynthesis CL(i-12:0/i-20:0/a-21:0/18:2(9Z,11Z)) (SMP53718); Cardiolipin Biosynthesis CL(i-12:0/i-20:0/a-21:0/a-13:0) (SMP53719); Cardiolipin Biosynthesis CL(i-12:0/i-20:0/a-21:0/a-15:0) (SMP53720); Cardiolipin Biosynthesis CL(i-12:0/i-20:0/a-21:0/a-17:0) (SMP53721); Cardiolipin Biosynthesis CL(i-12:0/i-20:0/a-21:0/a-21:0) (SMP53722); Cardiolipin Biosynthesis CL(i-12:0/i-20:0/a-21:0/a-25:0) (SMP53723); Cardiolipin Biosynthesis CL(i-12:0/i-20:0/a-21:0/i-12:0) (SMP53724); Cardiolipin Biosynthesis CL(i-12:0/i-20:0/a-21:0/i-13:0) (SMP53725); Cardiolipin Biosynthesis CL(i-12:0/i-20:0/a-21:0/i-14:0) (SMP53726); Cardiolipin Biosynthesis CL(i-12:0/i-20:0/a-21:0/i-15:0) (SMP53727); Cardiolipin Biosynthesis CL(i-12:0/i-20:0/a-21:0/i-16:0) (SMP53728); Cardiolipin Biosynthesis CL(i-12:0/i-20:0/a-21:0/i-17:0) (SMP53729); Cardiolipin Biosynthesis CL(i-12:0/i-20:0/a-21:0/i-18:0) (SMP53730); Cardiolipin Biosynthesis CL(i-12:0/i-20:0/a-21:0/i-19:0) (SMP53731); Cardiolipin Biosynthesis CL(i-12:0/i-20:0/a-21:0/i-20:0) (SMP53732); Cardiolipin Biosynthesis CL(i-12:0/i-20:0/a-21:0/i-21:0) (SMP53733); Cardiolipin Biosynthesis CL(i-12:0/i-20:0/a-21:0/i-22:0) (SMP53734); Cardiolipin Biosynthesis CL(i-12:0/i-20:0/a-21:0/i-24:0) (SMP53735); Cardiolipin Biosynthesis CL(i-12:0/i-20:0/a-25:0/18:2(9Z,11Z)) (SMP53736); Cardiolipin Biosynthesis CL(i-12:0/i-20:0/a-25:0/a-13:0) (SMP53737); Cardiolipin Biosynthesis CL(i-12:0/i-20:0/a-25:0/a-15:0) (SMP53738); Cardiolipin Biosynthesis CL(i-12:0/i-20:0/a-25:0/a-17:0) (SMP53739); Cardiolipin Biosynthesis CL(i-12:0/i-20:0/a-25:0/a-21:0) (SMP53740); Cardiolipin Biosynthesis CL(i-12:0/i-20:0/a-25:0/a-25:0) (SMP53741); Cardiolipin Biosynthesis CL(i-12:0/i-20:0/a-25:0/i-12:0) (SMP53742); Cardiolipin Biosynthesis CL(i-12:0/i-20:0/a-25:0/i-13:0) (SMP53743); Cardiolipin Biosynthesis CL(i-12:0/i-20:0/a-25:0/i-14:0) (SMP53744); Cardiolipin Biosynthesis CL(i-12:0/i-20:0/a-25:0/i-15:0) (SMP53745); Cardiolipin Biosynthesis CL(i-12:0/i-20:0/a-25:0/i-16:0) (SMP53746); Cardiolipin Biosynthesis CL(i-12:0/i-20:0/a-25:0/i-17:0) (SMP53747); Cardiolipin Biosynthesis CL(i-12:0/i-20:0/a-25:0/i-18:0) (SMP53748); Cardiolipin Biosynthesis CL(i-12:0/i-20:0/a-25:0/i-19:0) (SMP53749); Cardiolipin Biosynthesis CL(i-12:0/i-20:0/a-25:0/i-20:0) (SMP53750); Cardiolipin Biosynthesis CL(i-12:0/i-20:0/a-25:0/i-21:0) (SMP53751); Cardiolipin Biosynthesis CL(i-12:0/i-20:0/a-25:0/i-22:0) (SMP53752); Cardiolipin Biosynthesis CL(i-12:0/i-20:0/a-25:0/i-24:0) (SMP53753); Cardiolipin Biosynthesis CL(i-12:0/i-20:0/i-12:0/18:2(9Z,11Z)) (SMP53754); Cardiolipin Biosynthesis CL(i-12:0/i-20:0/i-12:0/a-13:0) (SMP53755); Cardiolipin Biosynthesis CL(i-12:0/i-20:0/i-12:0/a-15:0) (SMP53756); Cardiolipin Biosynthesis CL(i-12:0/i-20:0/i-12:0/a-17:0) (SMP53757); Cardiolipin Biosynthesis CL(i-12:0/i-20:0/i-12:0/a-21:0) (SMP53758); Cardiolipin Biosynthesis CL(i-12:0/i-20:0/i-12:0/a-25:0) (SMP53759); Cardiolipin Biosynthesis CL(i-12:0/i-20:0/i-12:0/i-12:0) (SMP53760); Cardiolipin Biosynthesis CL(i-12:0/i-20:0/i-12:0/i-13:0) (SMP53761); Cardiolipin Biosynthesis CL(i-12:0/i-20:0/i-12:0/i-14:0) (SMP53762); Cardiolipin Biosynthesis CL(i-12:0/i-20:0/i-12:0/i-15:0) (SMP53763); Cardiolipin Biosynthesis CL(i-12:0/i-20:0/i-12:0/i-16:0) (SMP53764); Cardiolipin Biosynthesis CL(i-12:0/i-20:0/i-12:0/i-17:0) (SMP53765); Cardiolipin Biosynthesis CL(i-12:0/i-20:0/i-12:0/i-18:0) (SMP53766); Cardiolipin Biosynthesis CL(i-12:0/i-20:0/i-12:0/i-19:0) (SMP53767); Cardiolipin Biosynthesis CL(i-12:0/i-20:0/i-12:0/i-20:0) (SMP53768); Cardiolipin Biosynthesis CL(i-12:0/i-20:0/i-12:0/i-21:0) (SMP53769); Cardiolipin Biosynthesis CL(i-12:0/i-20:0/i-12:0/i-22:0) (SMP53770); Cardiolipin Biosynthesis CL(i-12:0/i-20:0/i-12:0/i-24:0) (SMP53771); Cardiolipin Biosynthesis CL(i-12:0/i-20:0/i-13:0/18:2(9Z,11Z)) (SMP53772); Cardiolipin Biosynthesis CL(i-12:0/i-20:0/i-13:0/a-13:0) (SMP53773); Cardiolipin Biosynthesis CL(i-12:0/i-20:0/i-13:0/a-15:0) (SMP53774); Cardiolipin Biosynthesis CL(i-12:0/i-20:0/i-13:0/a-17:0) (SMP53775); Cardiolipin Biosynthesis CL(i-12:0/i-20:0/i-13:0/a-21:0) (SMP53776); Cardiolipin Biosynthesis CL(i-12:0/i-20:0/i-13:0/a-25:0) (SMP53777); Cardiolipin Biosynthesis CL(i-12:0/i-20:0/i-13:0/i-12:0) (SMP53778); Cardiolipin Biosynthesis CL(i-12:0/i-20:0/i-13:0/i-13:0) (SMP53779); Cardiolipin Biosynthesis CL(i-12:0/i-20:0/i-13:0/i-14:0) (SMP53780); Cardiolipin Biosynthesis CL(i-12:0/i-20:0/i-13:0/i-15:0) (SMP53781); Cardiolipin Biosynthesis CL(i-12:0/i-20:0/i-13:0/i-16:0) (SMP53782); Cardiolipin Biosynthesis CL(i-12:0/i-20:0/i-13:0/i-17:0) (SMP53783); Cardiolipin Biosynthesis CL(i-12:0/i-20:0/i-13:0/i-18:0) (SMP53784); Cardiolipin Biosynthesis CL(i-12:0/i-20:0/i-13:0/i-19:0) (SMP53785); Cardiolipin Biosynthesis CL(i-12:0/i-20:0/i-13:0/i-20:0) (SMP53786); Cardiolipin Biosynthesis CL(i-12:0/i-20:0/i-13:0/i-21:0) (SMP53787); Cardiolipin Biosynthesis CL(i-12:0/i-20:0/i-13:0/i-22:0) (SMP53788); Cardiolipin Biosynthesis CL(i-12:0/i-20:0/i-13:0/i-24:0) (SMP53789); Cardiolipin Biosynthesis CL(i-12:0/i-20:0/i-14:0/18:2(9Z,11Z)) (SMP53790); Cardiolipin Biosynthesis CL(i-12:0/i-20:0/i-14:0/a-13:0) (SMP53791); Cardiolipin Biosynthesis CL(i-12:0/i-20:0/i-14:0/a-15:0) (SMP53792); Cardiolipin Biosynthesis CL(i-12:0/i-20:0/i-14:0/a-17:0) (SMP53793); Cardiolipin Biosynthesis CL(i-12:0/i-20:0/i-14:0/a-21:0) (SMP53794); Cardiolipin Biosynthesis CL(i-12:0/i-20:0/i-14:0/a-25:0) (SMP53795); Cardiolipin Biosynthesis CL(i-12:0/i-20:0/i-14:0/i-12:0) (SMP53796); Cardiolipin Biosynthesis CL(i-12:0/i-20:0/i-14:0/i-13:0) (SMP53797); Cardiolipin Biosynthesis CL(i-12:0/i-20:0/i-14:0/i-14:0) (SMP53798); Cardiolipin Biosynthesis CL(i-12:0/i-20:0/i-14:0/i-15:0) (SMP53799); Cardiolipin Biosynthesis CL(i-12:0/i-20:0/i-14:0/i-16:0) (SMP53800); Cardiolipin Biosynthesis CL(i-12:0/i-20:0/i-14:0/i-17:0) (SMP53801); Cardiolipin Biosynthesis CL(i-12:0/i-20:0/i-14:0/i-18:0) (SMP53802); Cardiolipin Biosynthesis CL(i-12:0/i-20:0/i-14:0/i-19:0) (SMP53803); Cardiolipin Biosynthesis CL(i-12:0/i-20:0/i-14:0/i-20:0) (SMP53804); Cardiolipin Biosynthesis CL(i-12:0/i-20:0/i-14:0/i-21:0) (SMP53805); Cardiolipin Biosynthesis CL(i-12:0/i-20:0/i-14:0/i-22:0) (SMP53806); Cardiolipin Biosynthesis CL(i-12:0/i-20:0/i-14:0/i-24:0) (SMP53807); Cardiolipin Biosynthesis CL(i-12:0/i-20:0/i-15:0/18:2(9Z,11Z)) (SMP53808); Cardiolipin Biosynthesis CL(i-12:0/i-20:0/i-15:0/a-13:0) (SMP53809); Cardiolipin Biosynthesis CL(i-12:0/i-20:0/i-15:0/a-15:0) (SMP53810); Cardiolipin Biosynthesis CL(i-12:0/i-20:0/i-15:0/a-17:0) (SMP53811); Cardiolipin Biosynthesis CL(i-12:0/i-20:0/i-15:0/a-21:0) (SMP53812); Cardiolipin Biosynthesis CL(i-12:0/i-20:0/i-15:0/a-25:0) (SMP53813); Cardiolipin Biosynthesis CL(i-12:0/i-20:0/i-15:0/i-12:0) (SMP53814); Cardiolipin Biosynthesis CL(i-12:0/i-20:0/i-15:0/i-13:0) (SMP53815); Cardiolipin Biosynthesis CL(i-12:0/i-20:0/i-15:0/i-14:0) (SMP53816); Cardiolipin Biosynthesis CL(i-12:0/i-20:0/i-15:0/i-15:0) (SMP53817); Cardiolipin Biosynthesis CL(i-12:0/i-20:0/i-15:0/i-16:0) (SMP53818); Cardiolipin Biosynthesis CL(i-12:0/i-20:0/i-15:0/i-17:0) (SMP53819); Cardiolipin Biosynthesis CL(i-12:0/i-20:0/i-15:0/i-18:0) (SMP53820); Cardiolipin Biosynthesis CL(i-12:0/i-20:0/i-15:0/i-19:0) (SMP53821); Cardiolipin Biosynthesis CL(i-12:0/i-20:0/i-15:0/i-20:0) (SMP53822); Cardiolipin Biosynthesis CL(i-12:0/i-20:0/i-15:0/i-21:0) (SMP53823); Cardiolipin Biosynthesis CL(i-12:0/i-20:0/i-15:0/i-22:0) (SMP53824); Cardiolipin Biosynthesis CL(i-12:0/i-20:0/i-15:0/i-24:0) (SMP53825); Cardiolipin Biosynthesis CL(i-12:0/i-20:0/i-16:0/18:2(9Z,11Z)) (SMP53826); Cardiolipin Biosynthesis CL(i-12:0/i-20:0/i-16:0/a-13:0) (SMP53827); Cardiolipin Biosynthesis CL(i-12:0/i-20:0/i-16:0/a-15:0) (SMP53828); Cardiolipin Biosynthesis CL(i-12:0/i-20:0/i-16:0/a-17:0) (SMP53829); Cardiolipin Biosynthesis CL(i-12:0/i-20:0/i-16:0/a-21:0) (SMP53830); Cardiolipin Biosynthesis CL(i-12:0/i-20:0/i-16:0/a-25:0) (SMP53831); Cardiolipin Biosynthesis CL(i-12:0/i-20:0/i-16:0/i-12:0) (SMP53832); Cardiolipin Biosynthesis CL(i-12:0/i-20:0/i-16:0/i-13:0) (SMP53833); Cardiolipin Biosynthesis CL(i-12:0/i-20:0/i-16:0/i-14:0) (SMP53834); Cardiolipin Biosynthesis CL(i-12:0/i-20:0/i-16:0/i-15:0) (SMP53835); Cardiolipin Biosynthesis CL(i-12:0/i-20:0/i-16:0/i-16:0) (SMP53836); Cardiolipin Biosynthesis CL(i-12:0/i-20:0/i-16:0/i-17:0) (SMP53837); Cardiolipin Biosynthesis CL(i-12:0/i-20:0/i-16:0/i-18:0) (SMP53838); Cardiolipin Biosynthesis CL(i-12:0/i-20:0/i-16:0/i-19:0) (SMP53839); Cardiolipin Biosynthesis CL(i-12:0/i-20:0/i-16:0/i-20:0) (SMP53840); Cardiolipin Biosynthesis CL(i-12:0/i-20:0/i-16:0/i-21:0) (SMP53841); Cardiolipin Biosynthesis CL(i-12:0/i-20:0/i-16:0/i-22:0) (SMP53842); Cardiolipin Biosynthesis CL(i-12:0/i-20:0/i-16:0/i-24:0) (SMP53843); Cardiolipin Biosynthesis CL(i-12:0/i-20:0/i-17:0/18:2(9Z,11Z)) (SMP53844); Cardiolipin Biosynthesis CL(i-12:0/i-20:0/i-17:0/a-13:0) (SMP53845); Cardiolipin Biosynthesis CL(i-12:0/i-20:0/i-17:0/a-15:0) (SMP53846); Cardiolipin Biosynthesis CL(i-12:0/i-20:0/i-17:0/a-17:0) (SMP53847); Cardiolipin Biosynthesis CL(i-12:0/i-20:0/i-17:0/a-21:0) (SMP53848); Cardiolipin Biosynthesis CL(i-12:0/i-20:0/i-17:0/a-25:0) (SMP53849); Cardiolipin Biosynthesis CL(i-12:0/i-20:0/i-17:0/i-12:0) (SMP53850); Cardiolipin Biosynthesis CL(i-12:0/i-20:0/i-17:0/i-13:0) (SMP53851); Cardiolipin Biosynthesis CL(i-12:0/i-20:0/i-17:0/i-14:0) (SMP53852); Cardiolipin Biosynthesis CL(i-12:0/i-20:0/i-17:0/i-15:0) (SMP53853); Cardiolipin Biosynthesis CL(i-12:0/i-20:0/i-17:0/i-16:0) (SMP53854); Cardiolipin Biosynthesis CL(i-12:0/i-20:0/i-17:0/i-17:0) (SMP53855); Cardiolipin Biosynthesis CL(i-12:0/i-20:0/i-17:0/i-18:0) (SMP53856); Cardiolipin Biosynthesis CL(i-12:0/i-20:0/i-17:0/i-19:0) (SMP53857); Cardiolipin Biosynthesis CL(i-12:0/i-20:0/i-17:0/i-20:0) (SMP53858); Cardiolipin Biosynthesis CL(i-12:0/i-20:0/i-17:0/i-21:0) (SMP53859); Cardiolipin Biosynthesis CL(i-12:0/i-20:0/i-17:0/i-22:0) (SMP53860); Cardiolipin Biosynthesis CL(i-12:0/i-20:0/i-17:0/i-24:0) (SMP53861); Cardiolipin Biosynthesis CL(i-12:0/i-20:0/i-18:0/18:2(9Z,11Z)) (SMP53862); Cardiolipin Biosynthesis CL(i-12:0/i-20:0/i-18:0/a-13:0) (SMP53863); Cardiolipin Biosynthesis CL(i-12:0/i-20:0/i-18:0/a-15:0) (SMP53864); Cardiolipin Biosynthesis CL(i-12:0/i-20:0/i-18:0/a-17:0) (SMP53865); Cardiolipin Biosynthesis CL(i-12:0/i-20:0/i-18:0/a-21:0) (SMP53866); Cardiolipin Biosynthesis CL(i-12:0/i-20:0/i-18:0/a-25:0) (SMP53867); Cardiolipin Biosynthesis CL(i-12:0/i-20:0/i-18:0/i-12:0) (SMP53868); Cardiolipin Biosynthesis CL(i-12:0/i-20:0/i-18:0/i-13:0) (SMP53869); Cardiolipin Biosynthesis CL(i-12:0/i-20:0/i-18:0/i-14:0) (SMP53870); Cardiolipin Biosynthesis CL(i-12:0/i-20:0/i-18:0/i-15:0) (SMP53871); Cardiolipin Biosynthesis CL(i-12:0/i-20:0/i-18:0/i-16:0) (SMP53872); Cardiolipin Biosynthesis CL(i-12:0/i-20:0/i-18:0/i-17:0) (SMP53873); Cardiolipin Biosynthesis CL(i-12:0/i-20:0/i-18:0/i-18:0) (SMP53874); Cardiolipin Biosynthesis CL(i-12:0/i-20:0/i-18:0/i-19:0) (SMP53875); Cardiolipin Biosynthesis CL(i-12:0/i-20:0/i-18:0/i-20:0) (SMP53876); Cardiolipin Biosynthesis CL(i-12:0/i-20:0/i-18:0/i-21:0) (SMP53877); Cardiolipin Biosynthesis CL(i-12:0/i-20:0/i-18:0/i-22:0) (SMP53878); Cardiolipin Biosynthesis CL(i-12:0/i-20:0/i-18:0/i-24:0) (SMP53879); Cardiolipin Biosynthesis CL(i-12:0/i-20:0/i-19:0/18:2(9Z,11Z)) (SMP53880); Cardiolipin Biosynthesis CL(i-12:0/i-20:0/i-19:0/a-13:0) (SMP53881); Cardiolipin Biosynthesis CL(i-12:0/i-20:0/i-19:0/a-15:0) (SMP53882); Cardiolipin Biosynthesis CL(i-12:0/i-20:0/i-19:0/a-17:0) (SMP53883); Cardiolipin Biosynthesis CL(i-12:0/i-20:0/i-19:0/a-21:0) (SMP53884); Cardiolipin Biosynthesis CL(i-12:0/i-20:0/i-19:0/a-25:0) (SMP53885); Cardiolipin Biosynthesis CL(i-12:0/i-20:0/i-19:0/i-12:0) (SMP53886); Cardiolipin Biosynthesis CL(i-12:0/i-20:0/i-19:0/i-13:0) (SMP53887); Cardiolipin Biosynthesis CL(i-12:0/i-20:0/i-19:0/i-14:0) (SMP53888); Cardiolipin Biosynthesis CL(i-12:0/i-20:0/i-19:0/i-15:0) (SMP53889); Cardiolipin Biosynthesis CL(i-12:0/i-20:0/i-19:0/i-16:0) (SMP53890); Cardiolipin Biosynthesis CL(i-12:0/i-20:0/i-19:0/i-17:0) (SMP53891); Cardiolipin Biosynthesis CL(i-12:0/i-20:0/i-19:0/i-18:0) (SMP53892); Cardiolipin Biosynthesis CL(i-12:0/i-20:0/i-19:0/i-19:0) (SMP53893); Cardiolipin Biosynthesis CL(i-12:0/i-20:0/i-19:0/i-20:0) (SMP53894); Cardiolipin Biosynthesis CL(i-12:0/i-20:0/i-19:0/i-21:0) (SMP53895); Cardiolipin Biosynthesis CL(i-12:0/i-20:0/i-19:0/i-22:0) (SMP53897); Cardiolipin Biosynthesis CL(i-12:0/i-20:0/i-19:0/i-24:0) (SMP53898); Cardiolipin Biosynthesis CL(i-12:0/i-20:0/i-20:0/18:2(9Z,11Z)) (SMP53899); Cardiolipin Biosynthesis CL(i-12:0/i-20:0/i-20:0/a-13:0) (SMP53900); Cardiolipin Biosynthesis CL(i-12:0/i-20:0/i-20:0/a-15:0) (SMP53901); Cardiolipin Biosynthesis CL(i-12:0/i-20:0/i-20:0/a-17:0) (SMP53902); Cardiolipin Biosynthesis CL(i-12:0/i-20:0/i-20:0/a-21:0) (SMP53903); Cardiolipin Biosynthesis CL(i-12:0/i-20:0/i-20:0/a-25:0) (SMP53904); Cardiolipin Biosynthesis CL(i-12:0/i-20:0/i-20:0/i-12:0) (SMP53905); Cardiolipin Biosynthesis CL(i-12:0/i-20:0/i-20:0/i-13:0) (SMP53906); Cardiolipin Biosynthesis CL(i-12:0/i-20:0/i-20:0/i-14:0) (SMP53907); Cardiolipin Biosynthesis CL(i-12:0/i-20:0/i-20:0/i-15:0) (SMP53908); Cardiolipin Biosynthesis CL(i-12:0/i-20:0/i-20:0/i-16:0) (SMP53909); Cardiolipin Biosynthesis CL(i-12:0/i-20:0/i-20:0/i-17:0) (SMP53910); Cardiolipin Biosynthesis CL(i-12:0/i-20:0/i-20:0/i-18:0) (SMP53911); Cardiolipin Biosynthesis CL(i-12:0/i-20:0/i-20:0/i-19:0) (SMP53912); Cardiolipin Biosynthesis CL(i-12:0/i-20:0/i-20:0/i-20:0) (SMP53913); Cardiolipin Biosynthesis CL(i-12:0/i-20:0/i-20:0/i-21:0) (SMP53914); Cardiolipin Biosynthesis CL(i-12:0/i-20:0/i-20:0/i-22:0) (SMP53915); Cardiolipin Biosynthesis CL(i-12:0/i-20:0/i-20:0/i-24:0) (SMP53916); Cardiolipin Biosynthesis CL(i-12:0/i-20:0/i-21:0/18:2(9Z,11Z)) (SMP53917); Cardiolipin Biosynthesis CL(i-12:0/i-20:0/i-21:0/a-13:0) (SMP53918); Cardiolipin Biosynthesis CL(i-12:0/i-20:0/i-21:0/a-15:0) (SMP53919); Cardiolipin Biosynthesis CL(i-12:0/i-20:0/i-21:0/a-17:0) (SMP53920); Cardiolipin Biosynthesis CL(i-12:0/i-20:0/i-21:0/a-21:0) (SMP53921); Cardiolipin Biosynthesis CL(i-12:0/i-20:0/i-21:0/a-25:0) (SMP53922); Cardiolipin Biosynthesis CL(i-12:0/i-20:0/i-21:0/i-12:0) (SMP53923); Cardiolipin Biosynthesis CL(i-12:0/i-20:0/i-21:0/i-13:0) (SMP53924); Cardiolipin Biosynthesis CL(i-12:0/i-20:0/i-21:0/i-14:0) (SMP53925); Cardiolipin Biosynthesis CL(i-12:0/i-20:0/i-21:0/i-15:0) (SMP53926); Cardiolipin Biosynthesis CL(i-12:0/i-20:0/i-21:0/i-16:0) (SMP53927); Cardiolipin Biosynthesis CL(i-12:0/i-20:0/i-21:0/i-17:0) (SMP53928); Cardiolipin Biosynthesis CL(i-12:0/i-20:0/i-21:0/i-18:0) (SMP53929); Cardiolipin Biosynthesis CL(i-12:0/i-20:0/i-21:0/i-19:0) (SMP53930); Cardiolipin Biosynthesis CL(i-12:0/i-20:0/i-21:0/i-20:0) (SMP53931); Cardiolipin Biosynthesis CL(i-12:0/i-20:0/i-21:0/i-21:0) (SMP53932); Cardiolipin Biosynthesis CL(i-12:0/i-20:0/i-21:0/i-22:0) (SMP53933); Cardiolipin Biosynthesis CL(i-12:0/i-20:0/i-21:0/i-24:0) (SMP53934); Cardiolipin Biosynthesis CL(i-12:0/i-20:0/i-22:0/18:2(9Z,11Z)) (SMP53935); Cardiolipin Biosynthesis CL(i-12:0/i-20:0/i-22:0/a-13:0) (SMP53936); Cardiolipin Biosynthesis CL(i-12:0/i-20:0/i-22:0/a-15:0) (SMP53937); Cardiolipin Biosynthesis CL(i-12:0/i-20:0/i-22:0/a-17:0) (SMP53938); Cardiolipin Biosynthesis CL(i-12:0/i-20:0/i-22:0/a-21:0) (SMP53939); Cardiolipin Biosynthesis CL(i-12:0/i-20:0/i-22:0/a-25:0) (SMP53940); Cardiolipin Biosynthesis CL(i-12:0/i-20:0/i-22:0/i-12:0) (SMP53941); Cardiolipin Biosynthesis CL(i-12:0/i-20:0/i-22:0/i-13:0) (SMP53942); Cardiolipin Biosynthesis CL(i-12:0/i-20:0/i-22:0/i-14:0) (SMP53943); Cardiolipin Biosynthesis CL(i-12:0/i-20:0/i-22:0/i-15:0) (SMP53944); Cardiolipin Biosynthesis CL(i-12:0/i-20:0/i-22:0/i-16:0) (SMP53945); Cardiolipin Biosynthesis CL(i-12:0/i-20:0/i-22:0/i-17:0) (SMP53946); Cardiolipin Biosynthesis CL(i-12:0/i-20:0/i-22:0/i-18:0) (SMP53947); Cardiolipin Biosynthesis CL(i-12:0/i-20:0/i-22:0/i-19:0) (SMP53948); Cardiolipin Biosynthesis CL(i-12:0/i-20:0/i-22:0/i-20:0) (SMP53949); Cardiolipin Biosynthesis CL(i-12:0/i-20:0/i-22:0/i-21:0) (SMP53950); Cardiolipin Biosynthesis CL(i-12:0/i-20:0/i-22:0/i-22:0) (SMP53951); Cardiolipin Biosynthesis CL(i-12:0/i-20:0/i-22:0/i-24:0) (SMP53952); Cardiolipin Biosynthesis CL(i-12:0/i-20:0/i-24:0/18:2(9Z,11Z)) (SMP53953); Cardiolipin Biosynthesis CL(i-12:0/i-20:0/i-24:0/a-13:0) (SMP53954); Cardiolipin Biosynthesis CL(i-12:0/i-20:0/i-24:0/a-15:0) (SMP53955); Cardiolipin Biosynthesis CL(i-12:0/i-20:0/i-24:0/a-17:0) (SMP53956); Cardiolipin Biosynthesis CL(i-12:0/i-20:0/i-24:0/a-21:0) (SMP53957); Cardiolipin Biosynthesis CL(i-12:0/i-20:0/i-24:0/a-25:0) (SMP53958); Cardiolipin Biosynthesis CL(i-12:0/i-20:0/i-24:0/i-12:0) (SMP53959); Cardiolipin Biosynthesis CL(i-12:0/i-20:0/i-24:0/i-13:0) (SMP53960); Cardiolipin Biosynthesis CL(i-12:0/i-20:0/i-24:0/i-14:0) (SMP53961); Cardiolipin Biosynthesis CL(i-12:0/i-20:0/i-24:0/i-15:0) (SMP53962); Cardiolipin Biosynthesis CL(i-12:0/i-20:0/i-24:0/i-16:0) (SMP53963); Cardiolipin Biosynthesis CL(i-12:0/i-20:0/i-24:0/i-17:0) (SMP53964); Cardiolipin Biosynthesis CL(i-12:0/i-20:0/i-24:0/i-18:0) (SMP53965); Cardiolipin Biosynthesis CL(i-12:0/i-20:0/i-24:0/i-19:0) (SMP53966); Cardiolipin Biosynthesis CL(i-12:0/i-20:0/i-24:0/i-20:0) (SMP53967); Cardiolipin Biosynthesis CL(i-12:0/i-20:0/i-24:0/i-21:0) (SMP53968); Cardiolipin Biosynthesis CL(i-12:0/i-20:0/i-24:0/i-22:0) (SMP53969); Cardiolipin Biosynthesis CL(i-12:0/i-20:0/i-24:0/i-24:0) (SMP53970); Cardiolipin Biosynthesis CL(i-12:0/i-21:0/18:2(9Z,11Z)/18:2(9Z,11Z)) (SMP53971); Cardiolipin Biosynthesis CL(i-12:0/i-21:0/18:2(9Z,11Z)/a-13:0) (SMP53972); Cardiolipin Biosynthesis CL(i-12:0/i-21:0/18:2(9Z,11Z)/a-15:0) (SMP53973); Cardiolipin Biosynthesis CL(i-12:0/i-21:0/18:2(9Z,11Z)/a-17:0) (SMP53974); Cardiolipin Biosynthesis CL(i-12:0/i-21:0/18:2(9Z,11Z)/a-21:0) (SMP53975); Cardiolipin Biosynthesis CL(i-12:0/i-21:0/18:2(9Z,11Z)/a-25:0) (SMP53976); Cardiolipin Biosynthesis CL(i-12:0/i-21:0/18:2(9Z,11Z)/i-12:0) (SMP53977); Cardiolipin Biosynthesis CL(i-12:0/i-21:0/18:2(9Z,11Z)/i-13:0) (SMP53978); Cardiolipin Biosynthesis CL(i-12:0/i-21:0/18:2(9Z,11Z)/i-14:0) (SMP53979); Cardiolipin Biosynthesis CL(i-12:0/i-21:0/18:2(9Z,11Z)/i-15:0) (SMP53980); Cardiolipin Biosynthesis CL(i-12:0/i-21:0/18:2(9Z,11Z)/i-16:0) (SMP53981); Cardiolipin Biosynthesis CL(i-12:0/i-21:0/18:2(9Z,11Z)/i-17:0) (SMP53982); Cardiolipin Biosynthesis CL(i-12:0/i-21:0/18:2(9Z,11Z)/i-18:0) (SMP53983); Cardiolipin Biosynthesis CL(i-12:0/i-21:0/18:2(9Z,11Z)/i-19:0) (SMP53984); Cardiolipin Biosynthesis CL(i-12:0/i-21:0/18:2(9Z,11Z)/i-20:0) (SMP53985); Cardiolipin Biosynthesis CL(i-12:0/i-21:0/18:2(9Z,11Z)/i-21:0) (SMP53986); Cardiolipin Biosynthesis CL(i-12:0/i-21:0/18:2(9Z,11Z)/i-22:0) (SMP53987); Cardiolipin Biosynthesis CL(i-12:0/i-21:0/18:2(9Z,11Z)/i-24:0) (SMP53988); Cardiolipin Biosynthesis CL(i-12:0/i-21:0/a-13:0/18:2(9Z,11Z)) (SMP53989); Cardiolipin Biosynthesis CL(i-12:0/i-21:0/a-13:0/a-13:0) (SMP53990); Cardiolipin Biosynthesis CL(i-12:0/i-21:0/a-13:0/a-15:0) (SMP53991); Cardiolipin Biosynthesis CL(i-12:0/i-21:0/a-13:0/a-17:0) (SMP53992); Cardiolipin Biosynthesis CL(i-12:0/i-21:0/a-13:0/a-21:0) (SMP53993); Cardiolipin Biosynthesis CL(i-12:0/i-21:0/a-13:0/a-25:0) (SMP53994); Cardiolipin Biosynthesis CL(i-12:0/i-21:0/a-13:0/i-12:0) (SMP53995); Cardiolipin Biosynthesis CL(i-12:0/i-21:0/a-13:0/i-13:0) (SMP53996); Cardiolipin Biosynthesis CL(i-12:0/i-21:0/a-13:0/i-14:0) (SMP53997); Cardiolipin Biosynthesis CL(i-12:0/i-21:0/a-13:0/i-15:0) (SMP53998); Cardiolipin Biosynthesis CL(i-12:0/i-21:0/a-13:0/i-16:0) (SMP53999); Cardiolipin Biosynthesis CL(i-12:0/i-21:0/a-13:0/i-17:0) (SMP54000); Cardiolipin Biosynthesis CL(i-12:0/i-21:0/a-13:0/i-18:0) (SMP54001); Cardiolipin Biosynthesis CL(i-12:0/i-21:0/a-13:0/i-19:0) (SMP54002); Cardiolipin Biosynthesis CL(i-12:0/i-21:0/a-13:0/i-20:0) (SMP54003); Cardiolipin Biosynthesis CL(i-12:0/i-21:0/a-13:0/i-21:0) (SMP54004); Cardiolipin Biosynthesis CL(i-12:0/i-21:0/a-13:0/i-22:0) (SMP54005); Cardiolipin Biosynthesis CL(i-12:0/i-21:0/a-13:0/i-24:0) (SMP54006); Cardiolipin Biosynthesis CL(i-12:0/i-21:0/a-15:0/18:2(9Z,11Z)) (SMP54007); Cardiolipin Biosynthesis CL(i-12:0/i-21:0/a-15:0/a-13:0) (SMP54008)